AGORA2 Salmonella enterica subsp enterica serovar Hadar str 2011K 0112: CoA synthesis
Organism: Salmonella enterica subsp enterica serovar Hadar str 2011K 0112
12 reactions and 12 genes.

reaction | equation | compartment | EC | gene rule | PMID
r0578: ATP:Pantothenate 4-Phosphotransferase | ATP + pantetheine <-> ADP + H+ + Pantetheine 4-phosphate | cytosol | 2.7.1.33 | 1212559.4.4503_7.peg | -
PTPAT: Phosphopantetheine Adenylyltransferase (Ec 2.7.7.3) | ATP + H+ + Pantetheine 4-phosphate -> Dephospho-CoA + Diphosphate | cytosol | - | 1212559.4.3321_15.peg | -
DPCOAK: Dephospho Coenzyme A Kinase | ATP + Dephospho-CoA -> ADP + CoA + H+ | cytosol | 2.7.1.24 | 1212559.4.120_12.peg | -
2DHPL: 2 dehydropantoate formaldehyde lyase 3 methyl 2 oxobutanoate forming | 2-Dehydropantoate <-> 3-methyl-2-oxobutanoate + formaldehyde | cytosol | - | B388_RS0122320 | -
MOHMT: 3-methyl-2-oxobutanoate hydroxymethyltransferase | 3-methyl-2-oxobutanoate + H2O + 5,10-Methylenetetrahydrofolate -> 2-Dehydropantoate + 5,6,7,8-Tetrahydrofolate | cytosol | 2.1.2.11 | 1212559.4.64.peg | -
DPR: 2-dehydropantoate 2-reductase | 2-Dehydropantoate + H+ + NADPH -> NADP+ + (R)-Pantoate | cytosol | 1.1.1.169 | 1212559.4.4451.peg or 1212559.4.817.peg | -
PANTS: pantothenate synthase | beta-alanine + ATP + (R)-Pantoate -> AMP + H+ + (R)-Pantothenate + Diphosphate | cytosol | 6.3.2.1 | 1212559.4.65.peg | -
PNTK: Pantothenate Kinase | ATP + (R)-Pantothenate -> D-4-Phosphopantothenate + ADP + H+ | cytosol | 2.7.1.33 | 1212559.4.4503_7.peg | -
r0671: (R)-4-Phosphopantothenate:L-Cysteine Ligase Ec:6.3.2.5 | D-4-Phosphopantothenate + CTP + L-cysteine -> N-((R)-4-Phosphopantothenoyl)-L-cysteine + CMP + H+ + Diphosphate | cytosol | 6.3.2.5 | 1212559.4.3326.peg or 1212559.4.3327.peg | -
PPCDC: Phosphopantothenoylcysteine Decarboxylase | N-((R)-4-Phosphopantothenoyl)-L-cysteine + H+ -> CO2 + Pantetheine 4-phosphate | cytosol | 4.1.1.36 | 1212559.4.3326.peg or 1212559.4.3327.peg | -
ACPS1: acyl-carrier protein synthase | apoprotein + CoA -> acyl carrier protein + H+ + adenosine 3,5-bismonophosphate(4-) | cytosol | 2.7.8.7 | B388_RS0121860 | -
ACPpds: [acyl-carrier-protein] phosphodiesterase | acyl carrier protein + H2O -> apoprotein + H+ + Pantetheine 4-phosphate | cytosol | 3.1.4.14 | B388_RS0103900 | -

Genes: B388_RS0122320, B388_RS0121860, B388_RS0103900, 1212559.4.120_12.peg, 1212559.4.4451.peg, 1212559.4.817.peg, 1212559.4.64.peg, 1212559.4.65.peg, 1212559.4.4503_7.peg, 1212559.4.3326.peg, 1212559.4.3327.peg, 1212559.4.3321_15.peg